ecoli_k12_genome (kshitijtandon/fisabio-gapseq-workshop): lipid IVA biosynthesis (generic)
Organism: an organism or community that the file does not name
6 reactions and 6 genes.

1. (R)-3-Hydroxytetradecanoly-[acyl-carrier-protein]:UDP-N-acetyl-glucosamine 3-O-(3-hydroxytetradecanoyl)transferase, EC 2.3.1.129
   UDP-N-acetylglucosamine + HMA → UDP-3-O-(beta-hydroxymyristoyl)-N-acetylglucosamine + ACP  (cytosol)
   Genes: NP_414723.1

2. UDP-3-O-[(3R)-3-hydroxymyristoyl]-N-acetylglucosamine amidohydrolase, EC 3.5.1.108
   H2O + UDP-3-O-(beta-hydroxymyristoyl)-N-acetylglucosamine ⇌ Acetate + UDP-3-O-(beta-hydroxymyristoyl)-D-glucosamine  (cytosol)
   Genes: NP_414638.1

3. (3R)-3-hydroxymyristoyl-[acyl-carrier protein]:UDP-3-O-[(3R)-3-hydroxymyristoyl]-alpha-D-glucosamine N-acetyltransferase, EC 2.3.1.191
   UDP-3-O-(beta-hydroxymyristoyl)-D-glucosamine + HMA → H+ + UDP-2,3-bis(3-hydroxytetradecanoyl)glucosamine + ACP  (cytosol)
   Genes: NP_414721.1

4. UDP-2,3-bis[(3R)-3-hydroxymyristoyl]-alpha-D-glucosamine 2,3-bis[(3R)-3-hydroxymyristoyl]-beta-D-glucosaminyl 1-phosphate phosphohydrolase, EC 3.6.1.54
   H2O + UDP-2,3-bis(3-hydroxytetradecanoyl)glucosamine → 2 H+ + UMP + Lipid X  (cytosol)
   Genes: NP_415057.1

5. UDP-2,3-bis(3-hydroxytetradecanoyl)glucosamine:2,3-bis-(3-hydroxytetradecanoyl)-alpha-D-glucosaminyl-1-phosphate 2,3-bis(3-hydroxytetradecanoyl)-glucosaminyltransferase, EC 2.4.1.182
   UDP-2,3-bis(3-hydroxytetradecanoyl)glucosamine + Lipid X ⇌ UDP + Lipid A disaccharide  (cytosol)
   Genes: NP_414724.1

6. ATP:2,3,2',3'-tetrakis(3-hydroxytetradecanoyl)-D-glucosaminyl-beta-D-1,6-glucosaminyl-alpha-phosphate 4-O'-phosphotransferase, EC 2.7.1.130
   ATP + Lipid A disaccharide → H+ + ADP + Lipid IV(A)  (cytosol)
   Genes: NP_415435.1